Tyrosine metabolism in Escherichia coli F11
Subsystem of AGORA2 Escherichia coli F11, a genome-scale metabolic model of Escherichia coli F11, version 2.01. It holds 7 reactions and 22 genes.

1. 3, 4-Dihydroxyphenylethyleneglycol:NAD+ Oxidoreductase (34DHOXPEGOX), EC 1.1.1.1
   3,4-Dihydroxymandelaldehyde + H+ + NADH <=> 3,4-Dihydroxyphenylethyleneglycol + NAD+  (cytosol)
   Genes: WP_000234744.1 or WP_001288714.1 or ECF11_RS15525 or ECF11_RS21515 or ECF11_RS02960 or WP_001298045.1 or ECF11_RS05585 or WP_000737379.1 or ECF11_RS21115 or WP_000645215.1 or WP_001058802.1 or ECF11_RS19275 or ECF11_RS04580
   Rhea 31150; KEGG R04880; MetaNetX MNXR94833

2. 3-Maleylpyruvate cis-trans-isomerase (MPTI)
   Maleylpyruvate <=> 3-Fumarylpyruvate  (cytosol)
   Genes: WP_000861334.1

3. prephenate dehydrogenase (PPND), EC 1.3.1.12
   NAD+ + Prephenate => 3-(4-hydroxyphenyl)pyruvate + CO2 + NADH  (cytosol)
   Genes: ECF11_RS24970
   MetaNetX MNXR4402

4. 4-Hydroxyphenylpyruvate:Oxygen Oxidoreductase (34HPPOR), EC 1.13.11.27
   3-(4-hydroxyphenyl)pyruvate + O2 => CO2 + homogentisate  (cytosol)
   Genes: ECF11_RS04890 or ECF11_RS04890
   Rhea 16192; KEGG R02521; MetaNetX MNXR94843

5. 4-Hydroxyphenylpyruvate:oxygen oxidoreductase (decarboxylating) (34HPPORdc)
   2 3-(4-hydroxyphenyl)pyruvate + O2 => 2 4-hydroxyphenylacetate + 2 CO2  (cytosol)
   Genes: WP_000815370.1

6. Tyrosine Transaminase (TYRTA), EC 2.6.1.1, 2.6.1.5, 2.6.1.57, 2.6.1.9
   2-Oxoglutarate + L-tyrosine <=> 3-(4-hydroxyphenyl)pyruvate + L-glutamate  (cytosol)
   Genes: (ECF11_RS11740 or WP_000462681.1) or ECF11_RS10885 or (unknown gene and (WP_000108995.1 or ECF11_RS00465))
   KEGG R00734; MetaNetX MNXR105000

7. PrephenateNADP+ oxidoreductase(decarboxylating) (PPND2), EC 1.3.1.13
   NADP+ + Prephenate => 3-(4-hydroxyphenyl)pyruvate + CO2 + NADPH  (cytosol)
   Genes: ECF11_RS24970
   MetaNetX MNXR4403

Genes: WP_000234744.1, WP_001288714.1, ECF11_RS15525, ECF11_RS21515, ECF11_RS02960, WP_001298045.1, ECF11_RS05585, WP_000737379.1, ECF11_RS21115, WP_000645215.1, WP_001058802.1, ECF11_RS19275, ECF11_RS04580, ECF11_RS04890, WP_000815370.1, WP_000861334.1, ECF11_RS24970, ECF11_RS11740, WP_000462681.1, ECF11_RS10885, WP_000108995.1, ECF11_RS00465